598550.0 (lanl/friendlyNets): Thiamine metabolism
Organism: Pseudomonas sp. ICMP 17674
9 reactions and 7 genes.
The model file names no subsystems; reactions are grouped by the subsystem or pathway that their identifiers have in BiGG, VMH, KEGG or MetaCyc, so a group may be only a fragment of its pathway.

- Toxopyrimidine + ATP => 4-Amino-5-phosphomethyl-2-methylpyrimidine + ADP + H+ in the cytosol. ATP:4-amino-5-hydroxymethyl-2-methylpyrimidine 5-phosphotransferase (EC 2.7.1.49), encoded by WP_120734190.1.
- ATP + H+ + 4-Amino-5-phosphomethyl-2-methylpyrimidine => ADP + 4-Amino-2-methyl-5-diphosphomethylpyrimidine in the cytosol. ATP:4-amino-2-methyl-5-phosphomethylpyrimidine phosphotransferase (EC 2.7.4.7), encoded by WP_120734190.1.
- 4-Methyl-5--2-phosphoethyl-thiazole + 4-Amino-2-methyl-5-diphosphomethylpyrimidine => Thiamine phosphate + PPi in the cytosol. 2-methyl-4-amino-5-hydroxymethylpyrimidine-diphosphate:4-methyl-5-(2-phosphoethyl)-thiazole 2-methyl-4-aminopyridine-5-methenyltransferase (EC 2.5.1.3), encoded by WP_057439019.1.
- ATP + H+ + Thiamine phosphate => ADP + TPP in the cytosol. ATP:thiamin-phosphate phosphotransferase (EC 2.7.4.16), encoded by WP_271043167.1.
- 2-(2-Carboxy-4-methylthiazol-5-yl)ethyl phosphate + 2 H+ + 4-Amino-2-methyl-5-diphosphomethylpyrimidine => CO2 + PPi + Thiamine phosphate in the cytosol. thiamine-phosphate diphosphorylase (EC 2.5.1.3), encoded by WP_057439019.1.
- S-Adenosyl-L-methionine + AIR <=> CO + Formate + L-Methionine + H+ + 4-Amino-5-phosphomethyl-2-methylpyrimidine + 5'-Deoxyadenosine in the cytosol. thiC (gene name) (EC 4.1.99.17), encoded by WP_057437335.1.
- Pyruvate + H+ + Glyceraldehyde3-phosphate => CO2 + 1-deoxy-D-xylulose5-phosphate in the cytosol. 1-Deoxy-D-xylulose-5-phosphate pyruvate-lyase (carboxylating) (EC 2.2.1.7), encoded by WP_115129102.1.
- O2 + Glycine => Iminoglycine + H2O2 in the cytosol. glycine oxidase (EC 1.4.3.19), encoded by WP_198792811.1 or WP_169959787.1.
- ATP + Thiamin => AMP + TPP + H+ in the cytosol. ATP:thiamine diphosphotransferase (EC 2.7.6.2), no gene assigned.